One subsystem of KBase model GCF_001482365.1, a genome-scale metabolic model of Kocuria flava: 9 reactions and 5 genes.
The model file names no subsystems; reactions are grouped by the subsystem or pathway that their identifiers have in BiGG, VMH, KEGG or MetaCyc, so a group may be only a fragment of its pathway.

1. D-ribulose 5-phosphate formate-lyase (L-3,4-dihydroxybutan-2-one 4-phosphate-forming), EC 4.1.99.12
   D-Ribulose5-phosphate -> Formate + H+ + 3-4-dihydroxy-2-butanone4-phosphate  (cytosol)
   Genes: AS188_RS04975

2. 5-amino-6-(D-ribitylamino)uracil butanedionetransferase, EC 2.5.1.78
   4--1-D-Ribitylamino-5-aminouracil + 3-4-dihydroxy-2-butanone4-phosphate <-> 2 H2O + Phosphate + H+ + 6-7-Dimethyl-8--1-D-ribityllumazine  (cytosol)
   Genes: AS188_RS09380

3. 6,7-Dimethyl-8-(1-D-ribityl)lumazine:6,7-dimethyl-8-(1-D-ribityl)lumazine 2,3-butanediyltransferase, EC 2.5.1.9
   H+ + 2 6-7-Dimethyl-8--1-D-ribityllumazine -> Riboflavin + 4--1-D-Ribitylamino-5-aminouracil  (cytosol)
   Genes: AS188_RS09365

4. ATP:riboflavin 5'-phosphotransferase, EC 2.7.1.26
   ATP + Riboflavin <-> ADP + FMN + H+  (cytosol)
   Genes: AS188_RS08395

5. ATP:FMN adenylyltransferase, EC 2.7.7.2
   ATP + FMN -> PPi + FAD  (cytosol)
   Genes: AS188_RS08395

6. GTP 7,8-8,9-dihydrolase (diphosphate-forming), EC 3.5.4.25
   3 H2O + GTP -> PPi + Formate + 3 H+ + 2,5-Diamino-6-(5'-phosphoribosylamino)-4-pyrimidineone  (cytosol)
   Genes: AS188_RS04975

7. 2,5-Diamino-6-hydroxy-4-(5-phosphoribosylamino)-pyrimidine 2-aminohydrolase, EC 3.5.4.26
   H2O + H+ + 2,5-Diamino-6-(5'-phosphoribosylamino)-4-pyrimidineone -> NH3 + 5-Amino-6--5-phosphoribosylaminouracil  (cytosol)
   Genes: AS188_RS09360

8. 5-amino-6-(5-phosphoribitylamino)uracil:NADP+ 1'-oxidoreductase, EC 1.1.1.193
   NADP + 5-Amino-6--5-phosphoribitylaminouracil <-> NADPH + H+ + 5-Amino-6--5-phosphoribosylaminouracil  (cytosol)
   Genes: AS188_RS09360

9. pyrimidine phosphatase, EC 3.1.3.-, 3.1.3.104
   H2O + 5-Amino-6--5-phosphoribitylaminouracil -> Phosphate + 4--1-D-Ribitylamino-5-aminouracil  (cytosol)

Genes: AS188_RS04975, AS188_RS08395, AS188_RS09380, AS188_RS09365, AS188_RS09360

Subsystem: Riboflavin metabolism